# Cardiolipin Biosynthesis CL(8:0/15:0/15:0/i-19:0) (SMP0677789)

Organism: Rattus norvegicus
Category: Metabolite Pathway / Metabolic
Propagated by homology from SMP0231666

## Description
Cardiolipin (CL) is an important component of the inner mitochondrial membrane where it constitutes about 20% of the total lipid composition. It is essential for the optimal function of numerous enzymes that are involved in mitochondrial energy metabolism (Wikipedia). Cardiolipin biosynthesis occurs mainly in the mitochondria, but there also exists an alternative synthesis route for CDP-diacylglycerol that takes place in the endoplasmic reticulum. This second route may supplement this pathway. All membrane-localized enzymes are coloured dark green in the image. First, dihydroxyacetone phosphate (or glycerone phosphate) from glycolysis is used by the cytosolic enzyme glycerol-3-phosphate dehydrogenase [NAD(+)] to synthesize sn-glycerol 3-phosphate. Second, the mitochondrial outer membrane enzyme glycerol-3-phosphate acyltransferase esterifies an acyl-group to the sn-1 position of sn-glycerol 3-phosphate to form 1-acyl-sn-glycerol 3-phosphate (lysophosphatidic acid or LPA). Third, the enzyme 1-acyl-sn-glycerol-3-phosphate acyltransferase converts LPA into phosphatidic acid (PA or 1,2-diacyl-sn-glycerol 3-phosphate) by esterifying an acyl-group to the sn-2 position of the glycerol backbone. PA is then transferred to the inner mitochondrial membrane to continue cardiolipin synthesis. Fourth, magnesium-dependent phosphatidate cytidylyltransferase catalyzes the conversion of PA into CDP-diacylglycerol. Fifth, CDP-diacylglycerol--glycerol-3-phosphate 3-phosphatidyltransferase synthesizes phosphatidylglycerophosphate (PGP). Sixth, phosphatidylglycerophosphatase and protein-tyrosine phosphatase dephosphorylates PGP to form phosphatidylglycerol (PG). Last, cardiolipin synthase catalyzes the synthesis of cardiolipin by transferring a phosphatidyl group from a second CDP-diacylglycerol to PG. It requires a divalent metal cation cofactor.

## References
PMID 15057822, PMID 22673903, PMID 15489334, PMID 15632090